# Cardiolipin Biosynthesis CL(16:0/20:4(5Z,8Z,11Z,14Z)/20:4(5Z,8Z,11Z,14Z)/20:5(5Z,8Z,11Z,14Z,17Z)) (SMP0083910, PW084928)

Organism: Caenorhabditis elegans
Category: Metabolic

## Summary
Cardiolipin (CL) is an important component of the inner mitochondrial membrane where it constitutes about 20% of the total lipid composition. It is essential for the optimal function of numerous enzymes that are involved in mitochondrial energy metabolism (Wikipedia). Cardiolipin biosynthesis occurs mainly in the mitochondria, but there also exists an alternative synthesis route for CDP-diacylglycerol that takes place in the endoplasmic reticulum. This second route may supplement this pathway. All membrane-localized enzymes are coloured dark green in the image. First, dihydroxyacetone phosphate (or glycerone phosphate) from glycolysis is used by the cytosolic enzyme glycerol-3-phosphate dehydrogenase [NAD(+)] to synthesize sn-glycerol 3-phosphate. Second, the mitochondrial outer membrane enzyme glycerol-3-phosphate acyltransferase esterifies an acyl-group to the sn-1 position of sn-glycerol 3-phosphate to form 1-acyl-sn-glycerol 3-phosphate (lysophosphatidic acid or LPA). Third, the enzyme 1-acyl-sn-glycerol-3-phosphate acyltransferase converts LPA into phosphatidic acid (PA or 1,2-diacyl-sn-glycerol 3-phosphate) by esterifying an acyl-group to the sn-2 position of the glycerol backbone. PA is then transferred to the inner mitochondrial membrane to continue cardiolipin synthesis. Fourth, magnesium-dependent phosphatidate cytidylyltransferase catalyzes the conversion of PA into CDP-diacylglycerol. Fifth, CDP-diacylglycerol--glycerol-3-phosphate 3-phosphatidyltransferase synthesizes phosphatidylglycerophosphate (PGP). Sixth, phosphatidylglycerophosphatase and protein-tyrosine phosphatase dephosphorylates PGP to form phosphatidylglycerol (PG). Last, cardiolipin synthase catalyzes the synthesis of cardiolipin by transferring a phosphatidyl group from a second CDP-diacylglycerol to PG.

## Proteins
Probable glycerol-3-phosphate dehydrogenase 2 (gpdh-2, P34517); Probable cardiolipin synthase (CMP-forming) (crls-1, O01916); Uncharacterized protein (F13D11.3, Q19388); CDP-diacylglycerol--glycerol-3-phosphate 3-phosphatidyltransferase (pgs-1, Q9BL79); Phosphatidate cytidylyltransferase (cdgs-1, P53439); Putative 1-acyl-sn-glycerol-3-phosphate acyltransferase acl-1 (acl-1, Q93841); Probable glycerol-3-phosphate acyltransferase, mitochondrial (acl-6, Q22949)

## Metabolites
Arachidonyl-CoA; CDP-DG(16:0/20:4(5Z,8Z,11Z,14Z)); CDP-DG(20:4(5Z,8Z,11Z,14Z)/20:5(5Z,8Z,11Z,14Z,17Z)); CL(16:0/20:4(5Z,8Z,11Z,14Z)/20:4(5Z,8Z,11Z,14Z)/20:5(5Z,8Z,11Z,14Z,17Z)); Coenzyme A; Cytidine monophosphate; Cytidine triphosphate; Dihydroxyacetone phosphate; Glycerol 3-phosphate; Hydrogen Ion; LPA(16:0/0:0); NAD; NADH; PA(16:0/20:4(5Z,8Z,11Z,14Z)); PG(16:0/20:4(5Z,8Z,11Z,14Z)); PGP(16:0/20:4(5Z,8Z,11Z,14Z)); Palmityl-CoA; Phosphate; Pyrophosphate; Water

## Reactions
1. NADH + Dihydroxyacetone phosphate + Hydrogen Ion => NAD + Glycerol 3-phosphate; catalyst: Glycerol-3-phosphate dehydrogenase [NAD(+)], cytoplasmic (gpdh-2)
2. Palmityl-CoA + Glycerol 3-phosphate => Coenzyme A + LPA(16:0/0:0); catalyst: Probable glycerol-3-phosphate acyltransferase, mitochondrial (acl-6)
3. Arachidonyl-CoA + LPA(16:0/0:0) => Coenzyme A + PA(16:0/20:4(5Z,8Z,11Z,14Z)); catalyst: Putative 1-acyl-sn-glycerol-3-phosphate acyltransferase acl-1 (acl-1)
4. Transport: PA(16:0/20:4(5Z,8Z,11Z,14Z)) [Mitochondrial Outer Membrane] => PA(16:0/20:4(5Z,8Z,11Z,14Z)) [Mitochondrial Inner Membrane]
5. Cytidine triphosphate + PA(16:0/20:4(5Z,8Z,11Z,14Z)) => CDP-DG(16:0/20:4(5Z,8Z,11Z,14Z)) + Pyrophosphate; catalyst: Phosphatidate cytidylyltransferase (cdgs-1); EC 2.7.7.41
6. CDP-DG(16:0/20:4(5Z,8Z,11Z,14Z)) + Glycerol 3-phosphate => Cytidine monophosphate + PGP(16:0/20:4(5Z,8Z,11Z,14Z)); catalyst: CDP-diacylglycerol--glycerol-3-phosphate 3-phosphatidyltransferase (pgs-1); EC 2.7.8.5
7. Water + PGP(16:0/20:4(5Z,8Z,11Z,14Z)) => PG(16:0/20:4(5Z,8Z,11Z,14Z)) + Phosphate; catalyst: Uncharacterized protein (F13D11.3)
8. PG(16:0/20:4(5Z,8Z,11Z,14Z)) + CDP-DG(20:4(5Z,8Z,11Z,14Z)/20:5(5Z,8Z,11Z,14Z,17Z)) => Cytidine monophosphate + CL(16:0/20:4(5Z,8Z,11Z,14Z)/20:4(5Z,8Z,11Z,14Z)/20:5(5Z,8Z,11Z,14Z,17Z)); catalyst: Probable cardiolipin synthase (CMP-forming) (crls-1)

## Linked pathways
Glycolysis via Dihydroxyacetone phosphate